ModelinRefCondition_btn (SystemsBioinformatics/cbmpy): Ubiquinone and other pterpenoids biosynthesis
Organism: an organism or community that the file does not name
7 reactions.
The model file names no subsystems; reactions are grouped by the subsystem or pathway that their identifiers have in BiGG, VMH, KEGG or MetaCyc, so a group may be only a fragment of its pathway.

reaction | equation | compartment | EC | gene rule | PMID
DHNAPHT: 1,4-dihydroxy-2-naphthoate phytyltransferase | 2 Oxidized ferredoxin + Phytyl diphosphate + 1,4-Dihydroxy-2-naphthoate => H+ + CO2 + Diphosphate + 2 Reduced ferredoxin + Demethylphylloquinone | cytosol | - | - | -
HGPHT: homogenitisate phytyltransferase | H+ + Homogentisate + Phytyl diphosphate => CO2 + Diphosphate + 2-Methyl-6-phytylquinol | cytosol | 2.5.1.115 | - | -
TOCOPHS2: tocopherol cyclase (d) | 2-Methyl-6-phytylquinol => delta-Tocopherol | cytosol | 5.5.1.24 | - | -
TOCOPHOM2: tocopherol O-methyltransferase(2) | S-Adenosyl-L-methionine + delta-Tocopherol <=> H+ + S-Adenosyl-L-homocysteine + beta-Tocopherol | cytosol | 2.1.1.95 | - | -
MPBQ: 2-methyl-6-phytylbenzoquinone methyltransferase | S-Adenosyl-L-methionine + 2-Methyl-6-phytylquinol <=> H+ + S-Adenosyl-L-homocysteine + 2,3-Dimethyl-5-phytylquinol | cytosol | 2.1.1.295 | - | -
TOCOPHS1: tocopherol cyclase (g) | 2,3-Dimethyl-5-phytylquinol <=> gamma-Tocopherol | cytosol | 5.5.1.24 | - | -
TOCOPHOM1: tocopherol O-methyltransferase | S-Adenosyl-L-methionine + gamma-Tocopherol <=> H+ + S-Adenosyl-L-homocysteine + alpha-Tocopherol | cytosol | 2.1.1.95 | - | -